A KEGG organism pathway
Organism: Corynebacterium pseudotuberculosis CIP 52.97 (Prokaryotes > Bacteria > Actinomycetota > Corynebacterium)
Derived from the reference map by orthology, which does not show that the pathway is active here.

Reaction sequence 1:
Step 1: UDP => dUDP. dUDP + Thioredoxin disulfide + H2O <=> Thioredoxin + UDP (R02018, EC 1.17.4.1). Catalysed by ribonucleoside-diphosphate reductase alpha chain: nrdE (CPCIP5297_08655); ribonucleoside-diphosphate reductase beta chain: nrdF (CPCIP5297_08645), nrdF (CPCIP5297_08955).
Step 2: dUDP <=> dUTP. ATP + dUDP <=> ADP + dUTP (R02331, EC 2.7.4.6). Catalysed by nucleoside-diphosphate kinase: CPCIP5297_08110.
Step 3: dUTP => dUMP. dUTP + H2O <=> dUMP + Diphosphate (R02100, EC 3.6.1.23). Catalysed by dUTP diphosphatase: CPCIP5297_06255.
Step 4: dUMP => dTMP. dUMP + 5,10-Methylenetetrahydrofolate <=> Dihydrofolate + dTMP (R02101, EC 2.1.1.45). Catalysed by thymidylate synthase: CPCIP5297_03330. Alternatively: 5,10-Methylenetetrahydrofolate + dUMP + NADPH + H+ <=> Tetrahydrofolate + dTMP + NADP+ (R06613, EC 2.1.1.148). Catalysed by thymidylate synthase (FAD): CPCIP5297_06570.
Step 5: dTMP => dTDP. ATP + dTMP <=> ADP + dTDP (R02094, EC 2.7.4.9). Catalysed by dTMP kinase: CPCIP5297_02735.
Step 6: dTDP <=> dTTP. ATP + dTDP <=> ADP + dTTP (R02093, EC 2.7.4.6). Catalysed by nucleoside-diphosphate kinase: CPCIP5297_08110.

Reaction sequence 2:
Step 1: ADP => dADP. dADP + Thioredoxin disulfide + H2O <=> Thioredoxin + ADP (R02017, EC 1.17.4.1). Catalysed by ribonucleoside-diphosphate reductase alpha chain: nrdE; ribonucleoside-diphosphate reductase beta chain: nrdF.
Step 2: dADP => dATP. ATP + dADP <=> ADP + dATP (R01137, EC 2.7.4.6). Catalysed by nucleoside-diphosphate kinase: CPCIP5297_08110.
Step 3: New starting compound: GDP => dGDP. dGDP + Thioredoxin disulfide + H2O <=> GDP + Thioredoxin (R02019, EC 1.17.4.1). Catalysed by ribonucleoside-diphosphate reductase alpha chain: nrdE; ribonucleoside-diphosphate reductase beta chain: nrdF.
Step 4: dGDP => dGTP. ATP + dGDP <=> ADP + dGTP (R01857, EC 2.7.4.6). Catalysed by nucleoside-diphosphate kinase: CPCIP5297_08110.
Step 5: New starting compound: CDP => dCDP. dCDP + Thioredoxin disulfide + H2O <=> Thioredoxin + CDP (R02024, EC 1.17.4.1). Catalysed by ribonucleoside-diphosphate reductase alpha chain: nrdE; ribonucleoside-diphosphate reductase beta chain: nrdF.
Step 6: dCDP <=> dCTP. ATP + dCDP <=> ADP + dCTP (R02326, EC 2.7.4.6). Catalysed by nucleoside-diphosphate kinase: CPCIP5297_08110.
Step 7: New starting compound: UDP => dUDP. Reaction R02018 (nrdE, nrdF), as in step 1 of reaction sequence 1.
Step 8: dUDP <=> dUTP. Reaction R02331 (CPCIP5297_08110), as in step 2 of reaction sequence 1.

Reaction sequence 3:
Step 1: L-Glutamine => Carbamoyl phosphate. 2 ATP + L-Glutamine + HCO3- + H2O <=> 2 ADP + Orthophosphate + L-Glutamate + Carbamoyl phosphate (R00575, EC 6.3.5.5). Catalysed by carbamoyl-phosphate synthase large subunit: carB (CPCIP5297_05860); carbamoyl-phosphate synthase small subunit: carA (CPCIP5297_05865).
Step 2: Carbamoyl phosphate => N-Carbamoyl-L-aspartate. Carbamoyl phosphate + L-Aspartate <=> Orthophosphate + N-Carbamoyl-L-aspartate (R01397, EC 2.1.3.2). Catalysed by aspartate carbamoyltransferase catalytic subunit: CPCIP5297_05875.
Step 3: N-Carbamoyl-L-aspartate <=> (S)-Dihydroorotate. (S)-Dihydroorotate + H2O <=> N-Carbamoyl-L-aspartate (R01993, EC 3.5.2.3). Catalysed by dihydroorotase: CPCIP5297_05870.
Step 4: (S)-Dihydroorotate <=> Orotate. (S)-Dihydroorotate + Quinone <=> Orotate + Hydroquinone (R01868, EC 1.3.5.2). Catalysed by dihydroorotate dehydrogenase: CPCIP5297_05485.
Step 5: Orotate + 5-Phospho-alpha-D-ribose 1-diphosphate <=> Orotidine 5'-phosphate. Orotidine 5'-phosphate + Diphosphate <=> Orotate + 5-Phospho-alpha-D-ribose 1-diphosphate (R01870, EC 2.4.2.10). Catalysed by orotate phosphoribosyltransferase: CPCIP5297_09645.
Step 6: Orotidine 5'-phosphate => UMP. Orotidine 5'-phosphate <=> UMP + CO2 (R00965, EC 4.1.1.23). Catalysed by orotidine-5'-phosphate decarboxylase: pyrF (CPCIP5297_05855).

Reaction sequence 4 (genes listed for only part of it):
Step 1: UMP <=> UDP. ATP + UMP <=> ADP + UDP (R00158, EC 2.7.4.22). Catalysed by uridylate kinase: CPCIP5297_06780.
Step 2: UDP <=> UTP. ATP + UDP <=> ADP + UTP (R00156, EC 2.7.4.6). Catalysed by nucleoside-diphosphate kinase: CPCIP5297_08110.
Step 3: UTP => CTP. Reaction R00571 or R00573. No gene is listed for this step.
Step 4: CTP <=> CDP. ATP + CDP <=> ADP + CTP (R00570, EC 2.7.4.6). Catalysed by nucleoside-diphosphate kinase: CPCIP5297_08110.

Further reactions:
- Uracil => UMP. UMP + Diphosphate <=> Uracil + 5-Phospho-alpha-D-ribose 1-diphosphate (R00966, EC 2.4.2.9). Catalysed by uracil phosphoribosyltransferase: CPCIP5297_02525; pyrimidine operon attenuation protein / uracil phosphoribosyltransferase: pyrR (CPCIP5297_05880).
- UMP => Uridine. UMP + H2O <=> Uridine + Orthophosphate (R00963, EC 3.1.3.5). Catalysed by 5'-nucleotidase: CPCIP5297_07680.
- Uridine => Uracil. Uridine + H2O <=> Uracil + D-Ribose (R01080, EC 3.2.2.3). Catalysed by inosine/uridine nucleosidase: CPCIP5297_09205.
- dUMP => dUDP. ATP + dUMP <=> ADP + dUDP (R02098, EC 2.7.4.9). Catalysed by dTMP kinase: CPCIP5297_02735.
- dUMP => Deoxyuridine. dUMP + H2O <=> Deoxyuridine + Orthophosphate (R02102, EC 3.1.3.5). Catalysed by 5'-nucleotidase: CPCIP5297_07680.
- Deoxyuridine <=> Uracil. Deoxyuridine + Orthophosphate <=> Uracil + 2-Deoxy-D-ribose 1-phosphate (R02484, EC 2.4.2.4). Catalysed by thymidine phosphorylase: CPCIP5297_10290.
- dTMP => Thymidine. dTMP + H2O <=> Thymidine + Orthophosphate (R01569, EC 3.1.3.5). Catalysed by 5'-nucleotidase: CPCIP5297_07680.
- Thymidine <=> Thymine + 2-Deoxy-D-ribose 1-phosphate. Thymidine + Orthophosphate <=> Thymine + 2-Deoxy-D-ribose 1-phosphate (R01570, EC 2.4.2.4). Catalysed by thymidine phosphorylase: CPCIP5297_10290.
- dTTP => dTMP. dTTP + H2O <=> dTMP + Diphosphate (R11323, EC 3.6.1.-). Catalysed by nucleoside triphosphate pyrophosphatase: CPCIP5297_02590.
- UTP => UMP. UTP + H2O <=> UMP + Diphosphate (R00662, EC 3.6.1.-). Catalysed by nucleoside triphosphate pyrophosphatase: CPCIP5297_02590.
- UTP => dUTP. UTP + Formate <=> dUTP + CO2 + H2O (R11635, EC 1.1.98.6). Catalysed by ribonucleoside-triphosphate reductase (formate): CPCIP5297_01765.
- CTP => CMP. CTP + H2O <=> CMP + Diphosphate (R00515, EC 3.6.1.-). Catalysed by nucleoside triphosphate pyrophosphatase: CPCIP5297_02590.
- CMP => Cytidine. CMP + H2O <=> Cytidine + Orthophosphate (R00511, EC 3.1.3.5). Catalysed by 5'-nucleotidase: CPCIP5297_07680.
- CMP <=> CDP. ATP + CMP <=> ADP + CDP (R00512, EC 2.7.4.25). Catalysed by CMP/dCMP kinase: CPCIP5297_05115.
- dCMP => Deoxycytidine. dCMP + H2O <=> Deoxycytidine + Orthophosphate (R01664, EC 3.1.3.5). Catalysed by 5'-nucleotidase: CPCIP5297_07680.
- dCMP <=> dCDP. ATP + dCMP <=> ADP + dCDP (R01665, EC 2.7.4.25). Catalysed by CMP/dCMP kinase: CPCIP5297_05115.
- 2'-Deoxy-5-hydroxymethylcytidine-5'-diphosphate => 2'-Deoxy-5-hydroxymethylcytidine-5'-triphosphate. 2'-Deoxy-5-hydroxymethylcytidine-5'-diphosphate + ATP <=> 2'-Deoxy-5-hydroxymethylcytidine-5'-triphosphate + ADP (R00139, EC 2.7.4.6). Catalysed by nucleoside-diphosphate kinase: CPCIP5297_08110.
- Deoxycytidine => Deoxyuridine. Deoxycytidine + H2O <=> Deoxyuridine + Ammonia (R02485, EC 3.5.4.5). Catalysed by cytidine deaminase: CPCIP5297_10285.
- dCTP => dUTP. dCTP + H2O <=> dUTP + Ammonia (R02325, EC 3.5.4.13). Catalysed by dCTP deaminase: CPCIP5297_09985.
- Cytidine => Uridine. Cytidine + H2O <=> Uridine + Ammonia (R01878, EC 3.5.4.5). Catalysed by cytidine deaminase: CPCIP5297_10285.
- CTP => dCTP. CTP + Formate <=> dCTP + CO2 + H2O (R11636, EC 1.1.98.6). Catalysed by ribonucleoside-triphosphate reductase (formate): CPCIP5297_01765.

Compounds on the reference map, across all species:
UDP; DNA; RNA; CMP; CTP; L-Glutamine; UTP; Urea; beta-Alanine; UMP; Uracil; CDP; 5-Phospho-alpha-D-ribose 1-diphosphate; Carbamoyl phosphate; Thymine; Thymidine; 3-Oxopropanoate; dCMP; Orotate; Uridine; (S)-Dihydroorotate; dTDP; dTMP; dUMP; Cytosine; Malonate; 5,6-Dihydrouracil; N-Carbamoyl-L-aspartate; dCTP; dTTP; dUTP; Cytidine; Deoxyuridine; 2-Deoxy-D-ribose 1-phosphate; dCDP; Barbiturate; Deoxycytidine; 3',5'-Cyclic CMP; 3-Hydroxypropanoate; Orotidine 5'-phosphate; Pseudouridine 5'-phosphate; (R)-3-Amino-2-methylpropanoate; dUDP; 3'-UMP; Carbamate; Pseudouridine; Methylmalonate; 2',3'-Cyclic CMP; 2',3'-Cyclic UMP; 5-Methylcytosine; 3-Ureidopropionate; 5-Hydroxymethyldeoxycytidylate; 5-Methylbarbiturate; 3'-CMP; P1,P4-Bis(5'-uridyl) tetraphosphate; 2'-Deoxy-5-hydroxymethylcytidine-5'-diphosphate; 2'-Deoxy-5-hydroxymethylcytidine-5'-triphosphate; 3-Oxo-3-ureidopropanoate; (Z)-3-Ureidoacrylate peracid; (Z)-3-Peroxyaminoacrylate; Aminoacrylate; Ureidoacrylate; 3-Oxo-3-ureidoisobutyrate; (R)-5,6-Dihydrothymine; (R)-3-Ureidoisobutyrate; 3',5'-Cyclic UMP

The pathway described above: Pyrimidine metabolism - Corynebacterium pseudotuberculosis CIP 52.97
KEGG pathway coi00240
Class: Metabolism > Nucleotide metabolism

Modules complete in this genome:
- Deoxyribonucleotide biosynthesis, ADP/GDP/CDP/UDP => dATP/dGTP/dCTP/dUTP (M00053)
- Pyrimidine deoxyribonucleotide biosynthesis, UDP => dTTP (M00938)

Related pathways:
- Pentose phosphate pathway; Arginine biosynthesis; Alanine, aspartate and glutamate metabolism; Valine, leucine and isoleucine degradation
